Lactobacillus gasseri DSM 14869 (Tjmoutinho/Lactobacillus): Reactions with no subsystem (part 1 of 2)
Organism: Lactobacillus gasseri DSM 14869
248 reactions and 184 genes.

- H2O + N-Acyl-L-aspartate <-> L-Aspartate + Carboxylic acid in the cytosol. N-Acyl-L-aspartate amidohydrolase (EC 3.5.1.15), encoded by 1380360_._3_._peg_._1508 or 1380360_._3_._peg_._1920 or 1380360_._3_._peg_._484.
- H2O + gly-asp-L <-> Glycine + L-Aspartate in the cytosol. aminopeptidase (EC 3.4.13.18), encoded by 1380360_._3_._peg_._897 or 1380360_._3_._peg_._852.
- H2O + Gly-Phe <-> Glycine + L-Phenylalanine in the cytosol. Gly-Phe aminopeptidase (EC 3.4.11.2), encoded by 1380360_._3_._peg_._897 or 1380360_._3_._peg_._852.
- H2O + L-alanylglycine <-> Glycine + L-Alanine in the cytosol. aminopeptidase (EC 3.4.13.18), encoded by 1380360_._3_._peg_._897 or 1380360_._3_._peg_._852.
- H2O + Gly-Tyr <-> Glycine + L-Tyrosine in the cytosol. Gly-Try aminopeptidase (EC 3.4.11.2), encoded by 1380360_._3_._peg_._897 or 1380360_._3_._peg_._852.
- H2O + Gly-Gln <-> Glycine + L-Glutamine in the cytosol. aminopeptidase (EC 3.4.13.18), encoded by 1380360_._3_._peg_._897 or 1380360_._3_._peg_._852.
- H2O + Gly-Cys <-> Glycine + L-Cysteine in the cytosol. Gly-Cys aminopeptidase (EC 3.4.11.2), encoded by 1380360_._3_._peg_._897 or 1380360_._3_._peg_._852.
- H2O + gly-glu-L <-> L-Glutamate + Glycine in the cytosol. methionyl aminopeptidase, encoded by 1380360_._3_._peg_._897 or 1380360_._3_._peg_._852.
- ATP + L-Glutamate + 10-Formyltetrahydrofolate -> ADP + Phosphate + H+ + 10-Formyl-THF-L-glutamate in the cytosol. 10-Formyltetrahydrofolate:L-glutamate ligase (ADP-forming) (EC 6.3.2.12, 6.3.2.17), encoded by 1380360_._3_._peg_._324 and 1380360_._3_._peg_._324.
- H2O + ala-L-glu-L <-> L-Glutamate + L-Alanine in the cytosol. methionyl aminopeptidase, encoded by 1380360_._3_._peg_._897 or 1380360_._3_._peg_._852.
- 2-Oxoglutarate + 4-Hydroxy-L-glutamate <-> L-Glutamate + 4-Hydroxy-2-oxoglutarate in the cytosol. 4-Hydroxy-L-glutamate:2-oxoglutarate aminotransferase (EC 2.6.1.23), encoded by 1380360_._3_._peg_._279.
- ATP + L-Glutamate + H+ <-> ADP + L-Glutamyl 1-phosphate in the cytosol. ATP:L-glutamate 1-phosphotransferase (EC 2.7.2.13), encoded by 1380360_._3_._peg_._234.
- 41.2914 ATP + 0.00793966 NAD + 0.00793966 NADP + 0.00793966 CoA + 0.00793966 FAD + 0.00793966 Pyridoxal phosphate + 0.00793966 S-Adenosyl-L-methionine + 0.261005 L-Glutamate + 0.00793966 Heme + 0.00793966 Mn2+ + 0.409331 Glycine + 0.00793966 Zn2+ + 0.267561 L-Alanine + 0.0424026 GTP + 0.323695 L-Lysine + 0.148326 L-Aspartate + 0.00793966 GSH + 0.00793966 Sulfate + 0.193398 L-Arginine + 0.0261242 CTP + 0.261005 L-Glutamine + 0.216753 L-Serine + 0.00793966 TPP + 0.00793966 Cu2+ + 0.113498 L-Methionine + 0.0282247 UTP + 0.00793966 Ca2+ + 0.0544956 L-Tryptophan + 0.176189 L-Phenylalanine + 41.257 H+ + 0.11104 L-Tyrosine + 0.056954 L-Cysteine + 0.00793966 Tetrahydrofolate + 0.00793966 Cl- + 0.34746 L-Leucine + 0.017465 dATP + 0.00793966 Putrescine + 0.0819482 L-Histidine + 0.161028 L-Proline + 0.148326 L-Asparagine + 0.00793966 Co2+ + 0.307716 L-Valine + 0.186842 L-Threonine + 0.00793966 Calomide + 0.00793966 10-Formyltetrahydrofolate + 0.00793966 K+ + 0.00793966 Riboflavin + 0.00941252 dGTP + 0.00793966 Mg + 0.00793966 Spermidine + 0.270429 L-Isoleucine + 0.00793966 5-Methyltetrahydrofolate + 0.00941252 dCTP + 0.017465 TTP + 0.00793966 Siroheme + 0.00180606 Bactoprenyl diphosphate + 0.00793966 Fe2+ + 0.00793966 fe3 + 0.00180606 tcam + 0.00793966 ACP + 0.00793966 2-Demethylmenaquinone 8 + 0.00793966 Menaquinone 8 + 0.00858713 phosphatidylethanolamine dioctadecanoyl + 0.00858713 Phosphatidylglycerol dioctadecanoyl + 0.00793966 Ubiquinone-8 + 0.00180606 Peptidoglycan polymer (n subunits) + 0.00180606 glycerol teichoic acid (n=45), linked, unsubstituted + 0.00180606 glycerol teichoic acid (n=45), linked, D-ala substituted + 0.00180606 glycerol teichoic acid (n=45), linked, glucose substituted + 0.00858713 Diisoheptadecanoylphosphatidylethanolamine + 0.00858713 Dianteisoheptadecanoylphosphatidylethanolamine + 0.00858713 Diisoheptadecanoylphosphatidylglycerol + 0.00858713 Dianteisoheptadecanoylphosphatidylglycerol + 0.00180606 Stearoyllipoteichoic acid (n=24), linked, unsubstituted + 0.00180606 Isoheptadecanoyllipoteichoic acid (n=24), linked, unsubstituted + 0.00180606 Anteisoheptadecanoyllipoteichoic acid (n=24), linked, unsubstituted + 0.00180606 Stearoyllipoteichoic acid (n=24), linked, glucose substituted + 0.00180606 Isoheptadecanoyllipoteichoic acid (n=24), linked, glucose substituted + 0.00180606 Anteisoheptadecanoyllipoteichoic acid (n=24), linked, glucose substituted + 0.00180606 Stearoyllipoteichoic acid (n=24), linked, N-acetyl-D-glucosamine + 0.00180606 Isoheptadecanoyllipoteichoic acid (n=24), linked, N-acetyl-D-glucosamine + 0.00180606 Anteisoheptadecanoyllipoteichoic acid (n=24), linked, N-acetyl-D-glucosamine + 0.00180606 Stearoyllipoteichoic acid (n=24), linked, D-alanine substituted + 0.00180606 Isoheptadecanoyllipoteichoic acid (n=24), linked, D-alanine substituted + 0.00180606 Anteisoheptadecanoyllipoteichoic acid (n=24), linked, D-alanine substituted + 0.00858713 Stearoylcardiolipin (B. subtilis) + 0.00858713 Isoheptadecanoylcardiolipin (B. subtilis) + 0.00858713 Anteisoheptadecanoylcardiolipin (B. subtilis) + Protein biosynthesis + DNA replication + RNA transcription -> 45.354 H2O + 41.257 ADP + 41.2491 Phosphate + 0.184901 PPi + 0.00793966 Dimethylbenzimidazole + 0.00793966 Cobinamide + Biomass + 0.00793966 apo-ACP + 0.00722423 Peptidoglycan polymer (n-1 subunits) in the cytosol. GramPositiveBiomass auto biomass, no gene assigned.
- Undecaprenyl-diphospho-N-acetylmuramoyl--N-acetylglucosamine-L-ala-D-glu-meso-2-6-diaminopimeloyl-D-ala-D-ala + Peptidoglycan polymer (n-1 subunits) <-> Bactoprenyl diphosphate + Peptidoglycan polymer (n subunits) in the cytosol. Peptidoglycan subunit synthesis, encoded by 1380360_._3_._peg_._1061 or 1380360_._3_._peg_._560 or 1380360_._3_._peg_._87.
- Prenol-45n teichoic acid-alanine substituted + Peptidoglycan polymer (n-1 subunits) -> H+ + Undecaprenylphosphate + glycerol teichoic acid (n=45), linked, D-ala substituted in the cytosol. Teichoic acid (D-alanine substituted) export (EC 3.6.3.40), no gene assigned.
- Prenol-45n teichoic acid-glucose substituted + Peptidoglycan polymer (n-1 subunits) -> H+ + Undecaprenylphosphate + glycerol teichoic acid (n=45), linked, glucose substituted in the cytosol. Teichoic acid (glucose substituted) export (EC 3.6.3.40), no gene assigned.
- Prenol-45n teichoic acid + Peptidoglycan polymer (n-1 subunits) -> H+ + Undecaprenylphosphate + glycerol teichoic acid (n=45), linked, unsubstituted in the cytosol. Teichoic acid (unsubstituted) export (EC 3.6.3.40), no gene assigned.
- H2O + ala-L-Thr-L <-> L-Alanine + L-Threonine in the cytosol. methionyl aminopeptidase, encoded by 1380360_._3_._peg_._897 or 1380360_._3_._peg_._852.
- H2O + Ala-Gln <-> L-Alanine + L-Glutamine in the cytosol. aminopeptidase (EC 3.4.13.18), encoded by 1380360_._3_._peg_._897 or 1380360_._3_._peg_._852.
- H2O + ala-L-asp-L <-> L-Alanine + L-Aspartate in the cytosol. aminopeptidase (EC 3.4.13.18), encoded by 1380360_._3_._peg_._897 or 1380360_._3_._peg_._852.
- H2O + Ala-His <-> L-Alanine + L-Histidine in the cytosol. aminopeptidase (EC 3.4.13.18), encoded by 1380360_._3_._peg_._897 or 1380360_._3_._peg_._852.
- H2O + H+ + met-L-ala-L <-> L-Alanine + L-Methionine in the cytosol. methionyl aminopeptidase, encoded by 1380360_._3_._peg_._897 or 1380360_._3_._peg_._852.
- H2O + Gly-Met <-> Glycine + L-Methionine in the cytosol. aminopeptidase (EC 3.4.13.18), encoded by 1380360_._3_._peg_._897 or 1380360_._3_._peg_._852.
- H2O + Gly-Leu <-> Glycine + L-Leucine in the cytosol. Gly-Leu aminopeptidase (EC 3.4.11.2), encoded by 1380360_._3_._peg_._897 or 1380360_._3_._peg_._852.
- H2O + Glycodeoxycholate <-> Glycine + Deoxycholate in the cytosol. Glycodeoxycholate amidohydrolase (EC 3.5.1.24), encoded by 1380360_._3_._peg_._48.
- H2O + gly-asn-L <-> Glycine + L-Asparagine in the cytosol. methionyl aminopeptidase, encoded by 1380360_._3_._peg_._897 or 1380360_._3_._peg_._852.
- H2O + Taurodeoxycholate <-> Taurine + Deoxycholate in the cytosol. Taurodeoxycholate amidohydrolase (EC 3.5.1.24), encoded by 1380360_._3_._peg_._48.
- ATP + L-Tyrosine + L-Cysteine + 1-deoxy-D-xylulose5-phosphate -> H2O + CO2 + PPi + AMP + L-Alanine + 2 H+ + 4-Methyl-5--2-phosphoethyl-thiazole + 4-Hydroxy-benzylalcohol in the cytosol. thiazole phosphate synthesis, encoded by 1380360_._3_._peg_._351.
- H2O + O-Acylcarnitine <-> Carboxylic acid + H+ + Carnitine in the cytosol. O-Acylcarnitine acylhydrolase (EC 3.1.1.28), encoded by 1380360_._3_._peg_._193.
- H2O + Amide <-> NH3 + Carboxylic acid in the cytosol. rxn07056 (EC 3.5.1.1, 3.5.1.12, 3.5.1.19), encoded by 1380360_._3_._peg_._1439 or 1380360_._3_._peg_._626.
- 24 CDPglycerol + Diglucosyl-1,2 diisohexadecanoylglycerol <-> 24 CMP + 24 H+ + Isohexadecanoyllipoteichoic acid (n=24), linked, unsubstituted in the cytosol. isohexadecanoyl-lipoteichoic acid synthesis (n=24), linked, unsubstituted (EC 2.7.8.12), encoded by 1380360_._3_._peg_._43.
- 24 ATP + 24 D-Alanine + Isohexadecanoyllipoteichoic acid (n=24), linked, unsubstituted -> 24 PPi + 24 AMP + 48 H+ + Isohexadecanoyllipoteichoic acid (n=24), linked, D-alanine substituted in the cytosol. isohexadecanoyl-lipoteichoic acid synthesis (n=24), unlinked, D-alanine substituted, encoded by 1380360_._3_._peg_._1600 or 1380360_._3_._peg_._1601.
- 24 UDP-glucose + Isohexadecanoyllipoteichoic acid (n=24), linked, unsubstituted <-> 24 UDP + Isohexadecanoyllipoteichoic acid (n=24), linked, glucose substituted in the cytosol. isohexadecanoyl-lipoteichoic acid synthesis (n=24), linked, glucose substituted (EC 2.4.1.52), encoded by 1380360_._3_._peg_._36.
- NAD + (S,S)-2,3-Butanediol <-> NADH + H+ + (S)-Acetoin in the cytosol. (S,S)-Butane-2,3-diol:NAD+ oxidoreductase, encoded by 1380360_._3_._peg_._1841.
- -> DNA replication in the cytosol. DNA replication, encoded by (1380360_._3_._peg_._1773 or 1380360_._3_._peg_._719) and 1380360_._3_._peg_._1118 and 1380360_._3_._peg_._1124 and 1380360_._3_._peg_._131 and 1380360_._3_._peg_._1487 and 1380360_._3_._peg_._1489 and 1380360_._3_._peg_._1490 and 1380360_._3_._peg_._1493 and 1380360_._3_._peg_._1494 and 1380360_._3_._peg_._49 and 1380360_._3_._peg_._587 and 1380360_._3_._peg_._588 and 1380360_._3_._peg_._687 and 1380360_._3_._peg_._704 and 1380360_._3_._peg_._711 and 1380360_._3_._peg_._712 and 1380360_._3_._peg_._818 and 1380360_._3_._peg_._839.
- ATP + H+ + ribose-5-phosphate <-> ADP + Ribose 1,5-bisphosphate in the cytosol. ATP:D-ribose-5-phosphate 1-phosphotransferase (EC 2.7.1.18), encoded by 1380360_._3_._peg_._291.
- CTP + 1,2-diisohexadecanoyl-sn-glycerol 3-phosphate <-> PPi + H+ + CDP-1,2-diisohexadecanoylglycerol in the cytosol. isohexadecanoyl-phosphatidate cytidylyltransferase (EC 2.7.7.41), encoded by 1380360_._3_._peg_._792.
- Glycerol-3-phosphate + CDP-1,2-diisohexadecanoylglycerol <-> CMP + Diisohexadecanoylphosphatidylglycerophosphate in the cytosol. isohexadecanoyl-CDPdiacylglycerol:sn-glycerol-3-phosphate 3-phosphatidyltransferase (EC 2.7.8.5), encoded by 1380360_._3_._peg_._203.
- CMP-N-acetylneuraminate + GT1a <-> CMP + H+ + GQ1 in the cytosol. rxn03463 (EC 2.4.99.8), encoded by 1380360_._3_._peg_._845.
- Neu5Ac + GT1b <-> H2O + GQ1 in the cytosol. Acylneuraminyl hydrolase (EC 3.2.1.18), encoded by 1380360_._3_._peg_._1294.
- ATP + Nucleoside phosphate <-> ADP + NDP in the cytosol. ATP:nucleoside-phosphate phosphotransferase (EC 2.7.4.4), encoded by 1380360_._3_._peg_._841.
- CTP + 1,2-ditetradec-7-enoyl-sn-glycerol 3-phosphate <-> PPi + H+ + CDP-1,2-ditetradec-7-enoylglycerol in the cytosol. CDP-diacylglycerol synthetase (n-C14:1) (EC 2.7.7.41), encoded by 1380360_._3_._peg_._792.
- Glycerol-3-phosphate + CDP-1,2-ditetradec-7-enoylglycerol <-> CMP + Phosphatidylglycerophosphate ditetradec-7-enoyl in the cytosol. Phosphatidylglycerol synthase (n-C14:1) (EC 2.7.8.5), encoded by 1380360_._3_._peg_._203.
- H2O + Glycerophosphoglycerol <-> H+ + Glycerol-3-phosphate + Glycerol in the cytosol. Glycerophosphodiester phosphodiesterase (Glycerophosphoglycerol) (EC 3.1.4.46), encoded by 1380360_._3_._peg_._1059 or 1380360_._3_._peg_._1639.
- Glycerol-3-phosphate + CDP-1,2-diisopentadecanoylglycerol <-> CMP + Diisopentadecanoylphosphatidylglycerophosphate in the cytosol. isopentadecanoyl-CDPdiacylglycerol:sn-glycerol-3-phosphate 3-phosphatidyltransferase (EC 2.7.8.5), encoded by 1380360_._3_._peg_._203.
- Glycerol-3-phosphate + CDP-1,2-dianteisopentadecanoylglycerol <-> CMP + Dianteisopentadecanoylphosphatidylglycerophosphate in the cytosol. anteisopentadecanoyl-CDPdiacylglycerol:sn-glycerol-3-phosphate 3-phosphatidyltransferase (EC 2.7.8.5), encoded by 1380360_._3_._peg_._203.
- Glycerol-3-phosphate + CDP-1,2-dihexadecanoylglycerol <-> CMP + Phosphatidylglycerophosphate dihexadecanoyl in the cytosol. Phosphatidylglycerol synthase (n-C16:0) (EC 2.7.8.5), encoded by 1380360_._3_._peg_._203.
- Glycerol-3-phosphate + CDP-1,2-dioctadec-11-enoylglycerol <-> CMP + Phosphatidylglycerophosphate dioctadec-11-enoyl in the cytosol. Phosphatidylglycerol synthase (n-C18:1) (EC 2.7.8.5), encoded by 1380360_._3_._peg_._203.
- Glycerol-3-phosphate + CDP-1,2-dioctadecanoylglycerol <-> CMP + Phosphatidylglycerophosphate dioctadecanoyl in the cytosol. Phosphatidylglycerol synthase (n-C18:0) (EC 2.7.8.5), encoded by 1380360_._3_._peg_._203.
- Glycerol-3-phosphate + CDP-1,2-dianteisoheptadecanoylglycerol <-> CMP + Dianteisoheptadecanoylphosphatidylglycerophosphate in the cytosol. anteisoheptadecanoyl-CDPdiacylglycerol:sn-glycerol-3-phosphate 3-phosphatidyltransferase (EC 2.7.8.5), encoded by 1380360_._3_._peg_._203.
- H2O + Dianteisoheptadecanoylphosphatidylglycerophosphate -> Phosphate + H+ + Dianteisoheptadecanoylphosphatidylglycerol in the cytosol. anteisoheptadecanoyl-Phosphatidylglycerophosphate phosphohydrolase (EC 3.1.3.27), no gene assigned.
- 2 Dianteisoheptadecanoylphosphatidylglycerol -> Glycerol + Anteisoheptadecanoylcardiolipin (B. subtilis) in the cytosol. anteisoheptadecanoyl-cardiolipin synthase, no gene assigned.
- Glycerol-3-phosphate + CDP-1,2-ditetradecanoylglycerol <-> CMP + Phosphatidylglycerophosphate ditetradecanoyl in the cytosol. Phosphatidylglycerol synthase (n-C14:0) (EC 2.7.8.5), encoded by 1380360_._3_._peg_._203.
- Glycerol-3-phosphate + CDP-1,2-diisoheptadecanoylglycerol <-> CMP + Diisoheptadecanoylphosphatidylglycerophosphate in the cytosol. isoheptadecanoyl-CDPdiacylglycerol:sn-glycerol-3-phosphate 3-phosphatidyltransferase (EC 2.7.8.5), encoded by 1380360_._3_._peg_._203.
- H2O + Diisoheptadecanoylphosphatidylglycerophosphate -> Phosphate + H+ + Diisoheptadecanoylphosphatidylglycerol in the cytosol. isoheptadecanoyl-Phosphatidylglycerophosphate phosphohydrolase (EC 3.1.3.27), no gene assigned.
- 2 Diisoheptadecanoylphosphatidylglycerol -> Glycerol + Isoheptadecanoylcardiolipin (B. subtilis) in the cytosol. isoheptadecanoyl-cardiolipin synthase, no gene assigned.
- Glycerol-3-phosphate + CDP-1,2-diisotetradecanoylglycerol <-> CMP + Diisotetradecanoylphosphatidylglycerophosphate in the cytosol. isotetradecanoyl-CDPdiacylglycerol:sn-glycerol-3-phosphate 3-phosphatidyltransferase (EC 2.7.8.5), encoded by 1380360_._3_._peg_._203.
- Glycerol-3-phosphate + CDP-1,2-didodecanoylglycerol <-> CMP + Phosphatidylglycerophosphate didodecanoyl in the cytosol. Phosphatidylglycerol synthase (n-C12:0) (EC 2.7.8.5), encoded by 1380360_._3_._peg_._203.
- Glycerol-3-phosphate + CDP-1,2-dihexadec-9-enoylglycerol <-> CMP + Phosphatidylglycerophosphate dihexadec-9-enoyl in the cytosol. Phosphatidylglycerol synthase (n-C16:1) (EC 2.7.8.5), encoded by 1380360_._3_._peg_._203.
- Glycerol-3-phosphate + fa12coa -> CoA + 1-anteisoheptadecanoyl-sn-glycerol 3-phosphate in the cytosol. anteisoheptadecanoyl-glycerol-3-phosphate O-acyltransferase (EC 2.3.1.15), no gene assigned.
- fa12coa + 1-anteisoheptadecanoyl-sn-glycerol 3-phosphate -> CoA + H+ + 1,2-dianteisoheptadecanoyl-sn-glycerol 3-phosphate in the cytosol. anteisoheptadecanoyl-1-acylglycerol-3-phosphate O-acyltransferase (EC 2.3.1.51), no gene assigned.
- CTP + 1,2-dianteisoheptadecanoyl-sn-glycerol 3-phosphate <-> PPi + H+ + CDP-1,2-dianteisoheptadecanoylglycerol in the cytosol. anteisoheptadecanoyl-phosphatidate cytidylyltransferase (EC 2.7.7.41), encoded by 1380360_._3_._peg_._792.
- L-Serine + CDP-1,2-dianteisoheptadecanoylglycerol -> CMP + 2 H+ + Dianteisoheptadecanoylphosphatidylserine in the cytosol. anteisoheptadecanoyl-CDPdiacylglycerol-serine O-phosphatidyltransferase (EC 2.7.8.8), no gene assigned.
- 2 H+ + Dianteisoheptadecanoylphosphatidylserine -> CO2 + Dianteisoheptadecanoylphosphatidylethanolamine in the cytosol. anteisoheptadecanoyl-phosphatidylserine decarboxylase (EC 4.1.1.65), no gene assigned.
- H2O + 1,2-dianteisoheptadecanoyl-sn-glycerol 3-phosphate -> Phosphate + H+ + 1,2-Dianteisoheptadecanoyl-sn-glycerol in the cytosol. anteisoheptadecanoyl-phosphatidic acid phosphatase (EC 3.1.3.4), no gene assigned.
- UDP-glucose + 1,2-Dianteisoheptadecanoyl-sn-glycerol -> UDP + Monoglucosyl-1,2 dianteisoheptadecanoylglycerol in the cytosol. anteisoheptadecanoyl-UDP-glucosyltransferase (monoglucosyl), no gene assigned.
- UDP-glucose + Monoglucosyl-1,2 dianteisoheptadecanoylglycerol -> UDP + Diglucosyl-1,2 dianteisoheptadecanoylglycerol in the cytosol. anteisoheptadecanoyl-UDP-glucosyltransferase (diglucosyl), no gene assigned.
- 24 CDPglycerol + Diglucosyl-1,2 dianteisoheptadecanoylglycerol <-> 24 CMP + 24 H+ + Anteisoheptadecanoyllipoteichoic acid (n=24), linked, unsubstituted in the cytosol. anteisoheptadecanoyl-lipoteichoic acid synthesis (n=24), linked, unsubstituted (EC 2.7.8.12), encoded by 1380360_._3_._peg_._43.
- 24 UDP-glucose + Anteisoheptadecanoyllipoteichoic acid (n=24), linked, unsubstituted <-> 24 UDP + Anteisoheptadecanoyllipoteichoic acid (n=24), linked, glucose substituted in the cytosol. anteisoheptadecanoyl-lipoteichoic acid synthesis (n=24), linked, glucose substituted (EC 2.4.1.52), encoded by 1380360_._3_._peg_._36.
- 24 ATP + 24 D-Alanine + Anteisoheptadecanoyllipoteichoic acid (n=24), linked, unsubstituted -> 24 PPi + 24 AMP + 48 H+ + Anteisoheptadecanoyllipoteichoic acid (n=24), linked, D-alanine substituted in the cytosol. anteisoheptadecanoyl-lipoteichoic acid synthesis (n=24), unlinked, D-alanine substituted, encoded by 1380360_._3_._peg_._1600 or 1380360_._3_._peg_._1601.
- 24 UDP-N-acetylglucosamine + Anteisoheptadecanoyllipoteichoic acid (n=24), linked, unsubstituted -> 24 UDP + Anteisoheptadecanoyllipoteichoic acid (n=24), linked, N-acetyl-D-glucosamine in the cytosol. anteisoheptadecanoyl-lipoteichoic acid synthesis (n=24), linked, N-acetylglucosamine substituted (EC 2.7.8.-), no gene assigned.
- 2 H+ + Glycerol-3-phosphate + ocdca -> H2O + 2-octadecanoyl-sn-glycerol 3-phosphate in the cytosol. Lysophospholipase L2 (2-acylglycerophosphotidate, n-C18:0) (EC 3.1.1.5), no gene assigned.
- H+ + ocdca + 2-octadecanoyl-sn-glycerol 3-phosphate -> H2O + 1,2-dioctadecanoyl-sn-glycerol 3-phosphate in the cytosol. Phospholipase A1 (phosphatidate, n-C18:0) (periplasm) (EC 3.1.1.32), no gene assigned.
- CTP + 1,2-dioctadecanoyl-sn-glycerol 3-phosphate <-> PPi + H+ + CDP-1,2-dioctadecanoylglycerol in the cytosol. CDP-diacylglycerol synthetase (n-C18:0) (EC 2.7.7.41), encoded by 1380360_._3_._peg_._792.
- H2O + 1,2-dioctadecanoyl-sn-glycerol 3-phosphate -> Phosphate + H+ + 1,2-Diacyl-sn-glycerol dioctadecanoyl in the cytosol. Phosphatidate phosphatase (n-C18:0) (EC 3.1.3.4), no gene assigned.
- UDP-glucose + 1,2-Diacyl-sn-glycerol dioctadecanoyl -> UDP + Monoglucosyl-1,2 distearoylglycerol in the cytosol. stearoyl-UDP-glucosyltransferase (monoglucosyl), no gene assigned.
- UDP-glucose + Monoglucosyl-1,2 distearoylglycerol -> UDP + Diglucosyl-1,2 distearoylglycerol in the cytosol. stearoyl-UDP-glucosyltransferase (diglucosyl), no gene assigned.
- 24 CDPglycerol + Diglucosyl-1,2 distearoylglycerol <-> 24 CMP + 24 H+ + Stearoyllipoteichoic acid (n=24), linked, unsubstituted in the cytosol. stearoyl-lipoteichoic acid synthesis (n=24), linked, unsubstituted (EC 2.7.8.12), encoded by 1380360_._3_._peg_._43.
- 24 UDP-glucose + Stearoyllipoteichoic acid (n=24), linked, unsubstituted <-> 24 UDP + Stearoyllipoteichoic acid (n=24), linked, glucose substituted in the cytosol. stearoyl-lipoteichoic acid synthesis (n=24), linked, glucose substituted (EC 2.4.1.52), encoded by 1380360_._3_._peg_._36.
- 24 ATP + 24 D-Alanine + Stearoyllipoteichoic acid (n=24), linked, unsubstituted -> 24 PPi + 24 AMP + 48 H+ + Stearoyllipoteichoic acid (n=24), linked, D-alanine substituted in the cytosol. stearoyl-lipoteichoic acid synthesis (n=24), unlinked, D-alanine substituted, encoded by 1380360_._3_._peg_._1600 or 1380360_._3_._peg_._1601.
- 24 UDP-N-acetylglucosamine + Stearoyllipoteichoic acid (n=24), linked, unsubstituted -> 24 UDP + Stearoyllipoteichoic acid (n=24), linked, N-acetyl-D-glucosamine in the cytosol. stearoyl-lipoteichoic acid synthesis (n=24), linked, N-acetylglucosamine substituted (EC 2.7.8.-), no gene assigned.
- Glycerol-3-phosphate + fa11coa -> CoA + 1-isoheptadecanoyl-sn-glycerol 3-phosphate in the cytosol. isoheptadecanoyl-glycerol-3-phosphate O-acyltransferase (EC 2.3.1.15), no gene assigned.
- fa11coa + 1-isoheptadecanoyl-sn-glycerol 3-phosphate -> CoA + H+ + 1,2-diisoheptadecanoyl-sn-glycerol 3-phosphate in the cytosol. isoheptadecanoyl-1-acylglycerol-3-phosphate O-acyltransferase (EC 2.3.1.51), no gene assigned.
- CTP + 1,2-diisoheptadecanoyl-sn-glycerol 3-phosphate <-> PPi + H+ + CDP-1,2-diisoheptadecanoylglycerol in the cytosol. isoheptadecanoyl-phosphatidate cytidylyltransferase (EC 2.7.7.41), encoded by 1380360_._3_._peg_._792.
- L-Serine + CDP-1,2-diisoheptadecanoylglycerol -> CMP + 2 H+ + Diisoheptadecanoylphosphatidylserine in the cytosol. isoheptadecanoyl-CDPdiacylglycerol-serine O-phosphatidyltransferase (EC 2.7.8.8), no gene assigned.
- 2 H+ + Diisoheptadecanoylphosphatidylserine -> CO2 + Diisoheptadecanoylphosphatidylethanolamine in the cytosol. isoheptadecanoyl-phosphatidylserine decarboxylase (EC 4.1.1.65), no gene assigned.
- H2O + 1,2-diisoheptadecanoyl-sn-glycerol 3-phosphate -> Phosphate + H+ + 1,2-Diisoheptadecanoyl-sn-glycerol in the cytosol. isoheptadecanoyl-phosphatidic acid phosphatase (EC 3.1.3.4), no gene assigned.
- UDP-glucose + 1,2-Diisoheptadecanoyl-sn-glycerol -> UDP + Monoglucosyl-1,2 diisoheptadecanoylglycerol in the cytosol. isoheptadecanoyl-UDP-glucosyltransferase (monoglucosyl), no gene assigned.
- UDP-glucose + Monoglucosyl-1,2 diisoheptadecanoylglycerol -> UDP + Diglucosyl-1,2 diisoheptadecanoylglycerol in the cytosol. isoheptadecanoyl-UDP-glucosyltransferase (diglucosyl), no gene assigned.
- 24 CDPglycerol + Diglucosyl-1,2 diisoheptadecanoylglycerol <-> 24 CMP + 24 H+ + Isoheptadecanoyllipoteichoic acid (n=24), linked, unsubstituted in the cytosol. isoheptadecanoyl-lipoteichoic acid synthesis (n=24), linked, unsubstituted (EC 2.7.8.12), encoded by 1380360_._3_._peg_._43.
- 24 UDP-glucose + Isoheptadecanoyllipoteichoic acid (n=24), linked, unsubstituted <-> 24 UDP + Isoheptadecanoyllipoteichoic acid (n=24), linked, glucose substituted in the cytosol. isoheptadecanoyl-lipoteichoic acid synthesis (n=24), linked, glucose substituted (EC 2.4.1.52), encoded by 1380360_._3_._peg_._36.
- 24 ATP + 24 D-Alanine + Isoheptadecanoyllipoteichoic acid (n=24), linked, unsubstituted -> 24 PPi + 24 AMP + 48 H+ + Isoheptadecanoyllipoteichoic acid (n=24), linked, D-alanine substituted in the cytosol. isoheptadecanoyl-lipoteichoic acid synthesis (n=24), unlinked, D-alanine substituted, encoded by 1380360_._3_._peg_._1600 or 1380360_._3_._peg_._1601.
- 24 UDP-N-acetylglucosamine + Isoheptadecanoyllipoteichoic acid (n=24), linked, unsubstituted -> 24 UDP + Isoheptadecanoyllipoteichoic acid (n=24), linked, N-acetyl-D-glucosamine in the cytosol. isoheptadecanoyl-lipoteichoic acid synthesis (n=24), linked, N-acetylglucosamine substituted (EC 2.7.8.-), no gene assigned.
- NADH + H+ + Menaquinone 8 -> NAD + Menaquinol 8 in the cytosol. NADH dehydrogenase (menaquinone-8 & 0 protons) (EC 1.6.5.3), encoded by 1380360_._3_._peg_._505.
- NADH + H+ + 2-Demethylmenaquinone 8 <-> NAD + 2-Demethylmenaquinol 8 in the cytosol. quinone reductase (EC 1.6.5.2, 1.6.5.3), encoded by 1380360_._3_._peg_._505.
- NAD + (R)-Mandelate <-> NADH + H+ + Benzoylformate in the cytosol. rxn02687 (EC 1.1.1.379, 1.2.1.-), encoded by 1380360_._3_._peg_._497.
- H+ + 2-Aryl-2-methylmalonate <-> CO2 + 2-Arylpropionate in the cytosol. 2-Aryl-2-methylmalonate carboxy-lyase (EC 4.1.1.76), encoded by 1380360_._3_._peg_._1248.
- ATP + Volemulose <-> ADP + Sedoheptulose 1-phosphate in the cytosol. ATP:sedoheptulose 1-phosphotransferase (EC 2.7.1.3), encoded by 1380360_._3_._peg_._1747.
- NADH + 2 H+ + Riboflavin <-> NAD + Reduced riboflavin in the cytosol. reduced-riboflavin:NAD+ oxidoreductase (EC 1.5.1.30, 1.5.1.41), encoded by 1380360_._3_._peg_._848.
- NAD + TTP <-> NADP + H+ + dTDP in the cytosol. NAD kinase (dTTP) (EC 2.7.1.23), encoded by 1380360_._3_._peg_._189.
- H2O + gly-pro-L -> Glycine + L-Proline in the cytosol. methionyl aminopeptidase, encoded by 1380360_._3_._peg_._897 or 1380360_._3_._peg_._852.
- CTP + 1,2-diisotetradecanoyl-sn-glycerol 3-phosphate <-> PPi + H+ + CDP-1,2-diisotetradecanoylglycerol in the cytosol. isotetradecanoyl-phosphatidate cytidylyltransferase (EC 2.7.7.41), encoded by 1380360_._3_._peg_._792.
- L-Lactate + Ubiquinone-8 -> Pyruvate + Ubiquinol-8 in the cytosol. lactate oxidation (EC 1.1.2.3), encoded by 1380360_._3_._peg_._1225 or 1380360_._3_._peg_._1541 or 1380360_._3_._peg_._30 or 1380360_._3_._peg_._751.
- TPP + ALCTT <-> Pyruvate + 2-Hydroxyethyl-ThPP in the cytosol. 2-Acetolactate pyruvate-lyase (carboxylating) (EC 2.2.1.6), encoded by 1380360_._3_._peg_._657.
- Citramalyl-CoA <-> H2O + Itaconyl-CoA in the cytosol. Citramalyl-CoA hydro-lyase (EC 4.2.1.56), encoded by 1380360_._3_._peg_._632.
- H2O + H+ + Biuret <-> CO2 + NH3 + Urea in the cytosol. Biuret amidohydrolase (EC 3.5.1.84), encoded by 1380360_._3_._peg_._1532 or 1380360_._3_._peg_._360.
- ATP + NH3 + Undecaprenyl-diphospho-N-acetylmuramoyl-(N-acetylglucosamine)-L-alanyl-D-glutamyl-L-lysyl-D-alanyl-D-alanine -> ADP + Phosphate + H+ + Undecaprenyl-diphospho-N-acetylmuramoyl-(N-acetylglucosamine)-L-alanyl-D-glutaminyl-L-lysyl-D-alanyl-D-alanine in the cytosol. Undecaprenyl-diphospho-N-acetylmuramoyl-(N-acetylglucosamine)- (EC 6.3.1.2), encoded by 1380360_._3_._peg_._163.
- H+ + dATP + GMP <-> GDP + dADP in the cytosol. guanylate kinase (GMP:dATP), encoded by 1380360_._3_._peg_._841.
- NAD + 5beta-Cholestane-3alpha,7alpha,26-triol <-> NADH + H+ + 3alpha,7alpha-Dihydroxy-5beta-cholestan-26-al in the cytosol. rxn03282 (EC 1.1.1.1), encoded by 1380360_._3_._peg_._1818 or 1380360_._3_._peg_._1821 or 1380360_._3_._peg_._6 or 1380360_._3_._peg_._672.
- H2O + Brachiose -> 2 D-Glucose in the cytosol. Isomaltose 6-alpha-D-glucanohydrolase (EC 3.2.1.10), encoded by 1380360_._3_._peg_._1277.
- H2O + Maltopentaose <-> D-Glucose + Maltotetraose in the cytosol. Maltodextrin glucosidase (maltopentaose), encoded by 1380360_._3_._peg_._1277.
- H2O + Maltohexaose <-> D-Glucose + Maltopentaose in the cytosol. Maltodextrin glucosidase (maltohexaose), encoded by 1380360_._3_._peg_._1277.
- H2O + Maltotetraose <-> D-Glucose + Amylotriose in the cytosol. Maltodextrin glucosidase (maltotetraose), encoded by 1380360_._3_._peg_._1277.
- D-Glucose <-> D-Fructose in the cytosol. D-glucose aldose-ketose-isomerase (EC 5.3.1.5), encoded by 1380360_._3_._peg_._286.
- ATP + D-Fructose <-> ADP + H+ + D-fructose-6-phosphate in the cytosol. ATP:D-fructose 6-phosphotransferase (EC 2.7.1.1, 2.7.1.4), encoded by 1380360_._3_._peg_._1481.
- ITP + D-fructose-6-phosphate <-> H+ + IDP + D-fructose-1,6-bisphosphate in the cytosol. ITP:D-fructose-6-phosphate 1-phosphotransferase (EC 2.7.1.11), encoded by 1380360_._3_._peg_._1542 or 1380360_._3_._peg_._1543.
- UTP + D-fructose-6-phosphate <-> UDP + H+ + D-fructose-1,6-bisphosphate in the cytosol. UTP:D-fructose-6-phosphate 1-phosphotransferase (EC 2.7.1.11), encoded by 1380360_._3_._peg_._1542 or 1380360_._3_._peg_._1543.
- ADP + D-fructose-6-phosphate <-> AMP + 2 H+ + D-fructose-1,6-bisphosphate in the cytosol. ADP:D-fructose-6-phosphate 1-phosphotransferase (EC 2.7.1.146), encoded by 1380360_._3_._peg_._916.
- CTP + D-fructose-6-phosphate <-> H+ + CDP + D-fructose-1,6-bisphosphate in the cytosol. CTP:D-fructose-6-phosphate 1-phosphotransferase (EC 2.7.1.11), encoded by 1380360_._3_._peg_._1542 or 1380360_._3_._peg_._1543.
- D-mannose-6-phosphate <-> D-fructose-6-phosphate in the cytosol. D-mannose-6-phosphate aldose-ketose-isomerase (EC 5.3.1.8), encoded by 1380360_._3_._peg_._280.
- D-glucose-6-phosphate <-> D-fructose-6-phosphate in the cytosol. D-glucose-6-phosphate aldose-ketose-isomerase (EC 5.3.1.9), encoded by 1380360_._3_._peg_._286.
- H2O + D-Fructose 2,6-bisphosphate <-> Phosphate + 2 H+ + D-fructose-6-phosphate in the cytosol. beta-D-fructose-2,6-bisphosphate 2-phosphohydrolase (EC 3.1.3.46), encoded by 1380360_._3_._peg_._513.